Carbon fixation pathways in prokaryotes - Methanothermobacter sp. EMTCatA1
KEGG pathway mete00720
Organism: Methanothermobacter sp. EMTCatA1 (Prokaryotes > Archaea > Methanobacteriota > Methanothermobacter)
Projected from a reference pathway through KEGG orthologs, so not all of it need apply to this organism.
Class: Metabolism > Energy metabolism

Carbon fixation is an important pathway for autotrophs living in various environments. Plants and cyanobacteria fix CO2 as organic compounds using solar energy mainly by the reductive pentose phosphate cycle (also called Calvin cycle, Calvin-Benson cycle, or Calvin-Benson-Bassham cycle). There are, at least, five additional carbon fixation pathways known to exist in autotrophic bacteria and archaea, which differ in reducing compounds, energy source, and oxygen sensitivity of enzymes. (i) The reductive citric acid cycle (Arnon-Buchanan cycle) is found in microaerophiles and anaerobes, such as green sulfur bacteria. In one complete turn of this cycle, four molecules of CO2 are fixed by the enzymes that are sensitive to oxygen, resulting in the production of one molecule of oxaloacetate, which is itself an intermediate of the cycle. (ii) The reductive acetyl-CoA pathway (Wood-Ljungdahl pathway) is found in strictly anaerobic bacteria and archaea (Proteobacteria, Planctomycetes, Spirochaetes, and Euryarchaeota), some of which are methane-forming. A bifunctional enzyme, carbon monoxide dehydrogenase/acetyl-CoA synthase, catalyzes the reactions from CO2 to CO and from CO2 to a methyl group, and then to generate acetyl-CoA. (iii) The 3-hydroxypropionate bicycle is found in some green non-sulphur bacteria of the family Chloroflexaceae. In one complete turn of this bicycle, three molecules of bicarbonate are converted into one molecule of pyruvate. In addition, this bicycle provides the secondary benefit of useful intermediates for biosynthesis: acetyl-CoA, glyoxylate, and succinyl-CoA. (iv) The hydroxypropionate-hydroxybutyrate cycle is found in aerobic Crenarchaeota, Acidianus, Metallosphaera, and Sulfolobales. Some of the intermediates and the carboxylation reactions are the same as in the 3-hydroxypropionate bicycle. One complete turn of this cycle generates two molecules of acetyl-CoA, one of which is reutilized in the the cycle and the other is removed for cell material biosynthesis. (v) The dicarboxylate-hydroxybutyrate cycle was named after its intermediates: succinate (a kind of dicarboxylate) and hydroxybutyrate. This cycle has been found only in Ignicoccus hospitals, a strictly anaerobic hyperthermophilic archaea. Recent genome study suggests that this cycle may exist in Desulfurococcales (to which Ignicoccus belongs) and Thermoproteales (a taxon close to the origin of archaea). The first half of the cycle, from acetyl-CoA to succinate-CoA, corresponds to the reductive citric acid cycle and the latter half of the cycle, from succinate-CoA to two molecules of acetyl-CoA, corresponds to the hydroxypropionate-hydroxybutyrate cycle.

## Incomplete reductive citrate cycle, acetyl-CoA => oxoglutarate (module M00620, complete in this genome)
1) Acetyl-CoA => Pyruvate. 2 Reduced ferredoxin + Acetyl-CoA + CO2 + 2 H+ <=> 2 Oxidized ferredoxin + Pyruvate + CoA (R01196, EC 1.2.7.1, 1.2.7.11). Catalysed by pyruvate ferredoxin oxidoreductase alpha subunit: porA (tca_01685); pyruvate ferredoxin oxidoreductase beta subunit: tca_01684; pyruvate ferredoxin oxidoreductase delta subunit: porD_2 (tca_01686); pyruvate ferredoxin oxidoreductase gamma subunit: porC (tca_01687); 2-oxoglutarate/2-oxoacid ferredoxin oxidoreductase subunit alpha: korA_1 (tca_00508), korA_3 (tca_00994); 2-oxoglutarate/2-oxoacid ferredoxin oxidoreductase subunit beta: korB_1 (tca_00509), korB_3 (tca_00995).
2) Pyruvate => Oxaloacetate. ATP + Pyruvate + HCO3- <=> ADP + Orthophosphate + Oxaloacetate (R00344, EC 6.4.1.1). Catalysed by pyruvate carboxylase subunit A: accC (tca_01855); pyruvate carboxylase subunit B: cfiA (tca_01063).
3) Oxaloacetate => (S)-Malate. (S)-Malate + NAD+ <=> Oxaloacetate + NADH + H+ (R00342, EC 1.1.1.37). Catalysed by malate dehydrogenase: ldh (tca_00171).
4) (S)-Malate <=> Fumarate. (S)-Malate <=> Fumarate + H2O (R01082, EC 4.2.1.2). Catalysed by fumarate hydratase subunit alpha: ttdA_1 (tca_00926), ttdA_2 (tca_01681); fumarate hydratase subunit beta: fumB (tca_01071), ttdB (tca_01848).
5) Fumarate <=> Succinate. Fumarate + Coenzyme M + Coenzyme B <=> Succinate + Coenzyme M 7-mercaptoheptanoylthreonine-phosphate heterodisulfide (R10660, EC 1.3.4.1). Catalysed by fumarate reductase (CoM/CoB) subunit A: nadB (tca_01449); fumarate reductase (CoM/CoB) subunit B: frdB (tca_01787).
6) Succinate => Succinyl-CoA. ATP + Succinate + CoA <=> ADP + Orthophosphate + Succinyl-CoA (R00405, EC 6.2.1.5). Catalysed by succinyl-CoA synthetase alpha subunit: sucD (tca_00534); succinyl-CoA synthetase beta subunit: sucC (tca_00997).
7) Succinyl-CoA => 2-Oxoglutarate. 2 Reduced ferredoxin + Succinyl-CoA + CO2 + 2 H+ <=> 2 Oxidized ferredoxin + 2-Oxoglutarate + CoA (R01197, EC 1.2.7.11, 1.2.7.3). Catalysed by 2-oxoglutarate/2-oxoacid ferredoxin oxidoreductase subunit alpha: korA_1, korA_3; 2-oxoglutarate/2-oxoacid ferredoxin oxidoreductase subunit beta: korB_1, korB_3; 2-oxoglutarate ferredoxin oxidoreductase subunit delta: tca_00993; 2-oxoglutarate ferredoxin oxidoreductase subunit gamma: padE (tca_00996).

## Reductive citrate cycle (Arnon-Buchanan cycle) (module M00173, partly present)
1) Acetyl-CoA => Pyruvate. Reaction R01196 (porA, tca_01684, porD_2, porC, korA_1, korA_3, korB_1, korB_3), as in step 1 of module M00620.
2) Pyruvate => Phosphoenolpyruvate. ATP + Pyruvate + H2O <=> AMP + Phosphoenolpyruvate + Orthophosphate (R00199, EC 2.7.9.2). Catalysed by pyruvate, water dikinase: ppsA_2 (tca_01073).
3) Phosphoenolpyruvate => Oxaloacetate. Orthophosphate + Oxaloacetate <=> H2O + Phosphoenolpyruvate + CO2 (R00345, EC 4.1.1.31). Catalysed by phosphoenolpyruvate carboxylase: ppcA (tca_00906).
- Alternative to steps 2-3: Pyruvate => Oxaloacetate. Reaction R00344 (accC, cfiA), as in step 2 of module M00620.
4) Oxaloacetate => (S)-Malate. Reaction R00342 (ldh), as in step 3 of module M00620.
5) (S)-Malate <=> Fumarate. Reaction R01082 (ttdA_1, ttdA_2, fumB, ttdB), as in step 4 of module M00620.
6) Fumarate <=> Succinate. Reaction R02164 or R00402. No gene is listed for this step.
7) Succinate => Succinyl-CoA. Reaction R00405 (sucD, sucC), as in step 6 of module M00620.
8) Succinyl-CoA => 2-Oxoglutarate. Reaction R01197 (korA_1, korA_3, korB_1, korB_3, tca_00993, padE), as in step 7 of module M00620.
9) 2-Oxoglutarate => Isocitrate. Reaction R00267. No gene is listed for this step.
10) Isocitrate => cis-Aconitate. Reaction R01900. No gene is listed for this step.
11) cis-Aconitate => Citrate. Reaction R01325. No gene is listed for this step.
12) Citrate => (3S)-Citryl-CoA. Reaction R01322. No gene is listed for this step.
13) (3S)-Citryl-CoA => Oxaloacetate + Acetyl-CoA. Reaction R00354. No gene is listed for this step.

## Further reactions
- Acetoacetyl-CoA => Acetyl-CoA. 2 Acetyl-CoA <=> CoA + Acetoacetyl-CoA (R00238, EC 2.3.1.9). Catalysed by acetyl-CoA C-acetyltransferase: pcaF (tca_00760).
- CO2 => CO. CO + H2O + 2 Oxidized ferredoxin <=> CO2 + 2 Reduced ferredoxin + 2 H+ (R07157, EC 1.2.7.4). Catalysed by anaerobic carbon-monoxide dehydrogenase iron sulfur subunit: cooF_1 (tca_01000), cooF_3 (tca_01682), hyfA (tca_01683).
- CO2 => Formate. Formate + NADP+ <=> CO2 + NADPH + H+ (R00134, EC 1.17.1.10). Catalysed by formate dehydrogenase (NADP+) alpha subunit: fdhF_2 (tca_01501).
- CO + 5-Methyltetrahydrofolate => Acetyl-CoA + Tetrahydrofolate. Tetrahydrofolate + Acetyl-CoA <=> 5-Methyltetrahydrofolate + CoA + CO (R10243, EC 2.1.1.258, 2.3.1.169). Catalysed by acetyl-CoA decarbonylase/synthase, CODH/ACS complex subunit delta: acsD (tca_01659); acetyl-CoA decarbonylase/synthase, CODH/ACS complex subunit gamma: acsC_2 (tca_01660).
- Acetate => Acetyl-CoA. ATP + Acetate + CoA <=> AMP + Diphosphate + Acetyl-CoA (R00235, EC 6.2.1.1). Catalysed by acetyl-CoA synthetase: acs (tca_00197), acsA_1 (tca_00676), acsA_3 (tca_01553).

## Compounds on the reference map, across all species
CO2; Pyruvate; Acetyl-CoA; 2-Oxoglutarate; Acetate; Oxaloacetate; Succinate; Glyoxylate; Formate; Phosphoenolpyruvate; Malonyl-CoA; Succinyl-CoA; Propanoyl-CoA; Tetrahydrofolate; Fumarate; 5,10-Methylenetetrahydrofolate; (S)-Malate; Citrate; 3-Oxopropanoate; Acetyl phosphate; Succinate semialdehyde; 10-Formyltetrahydrofolate; CO; HCO3-; Isocitrate; Acetoacetyl-CoA; cis-Aconitate; 5-Methyltetrahydrofolate; 5,10-Methenyltetrahydrofolate; (3S)-Citryl-CoA; (S)-Methylmalonyl-CoA; Crotonoyl-CoA; Propenoyl-CoA; 4-Hydroxybutanoic acid; (3S)-Citramalyl-CoA; 3-Hydroxypropanoate; (S)-3-Hydroxybutanoyl-CoA; (R)-Methylmalonyl-CoA; L-Malyl-CoA; 3-Hydroxypropionyl-CoA; L-erythro-3-Methylmalyl-CoA; 2-Methylfumaryl-CoA; 4-Hydroxybutyryl-CoA; 3-Methylfumaryl-CoA

## Modules complete in this genome
- Incomplete reductive citrate cycle, acetyl-CoA => oxoglutarate (M00620)

## Related pathways
- Carbon fixation by Calvin cycle
